Transport, envelope in Yarrowia lipolytica
Subsystem of Genome-scale model of Yarrowia lipolytica W29 (yhong075-sketch/iyali26_gem), a genome-scale metabolic model of Yarrowia lipolytica. It holds 24 reactions and 1 gene.

- (1-3)-beta-D-glucan [endosome] ⇌ (1-3)-beta-D-glucan [cytoplasm]. (1-3)-beta-D-glucan transport, no gene assigned.
- choline [endosome] ⇌ choline [cytoplasm]. choline transport, no gene assigned.
- ergosterol [cytoplasm] ⇌ ergosterol [endosome]. ergosterol transport, no gene assigned.
- zymosterol [endosome] ⇌ zymosterol [cytoplasm]. zymosterol transport, no gene assigned.
- ATP [cytoplasm] ⇌ ATP [endosome]. ATP transport, cytoplasm-cell envelope, no gene assigned.
- ADP [cytoplasm] ⇌ ADP [endosome]. ADP transport, cytoplasm-cell envelope, no gene assigned.
- H+_p+1 [cytoplasm] ⇌ H+_p+1 [endosome]. H+ transport, cytoplasm-cell envelope, no gene assigned.
- H2O [cytoplasm] ⇌ H2O [endosome]. H2O transport, cytoplasm-cell envelope, no gene assigned.
- phosphate [cytoplasm] ⇌ phosphate [endosome]. phosphate transport, cytoplasm-cell envelope, no gene assigned.
- sn-glycero-3-phosphocholine [endosome] ⇌ sn-glycero-3-phosphocholine [cytoplasm]. sn-glycero-3-phosphocholine transport, cell envelope-cytoplasm, no gene assigned.
- 1-(sn-glycero-3-phospho)-1D-myo-inositol [endosome] ⇌ 1-(sn-glycero-3-phospho)-1D-myo-inositol [cytoplasm]. 1-(sn-glycero-3-phospho)-1D-myo-inositol transport, cell envelope-cytoplasm, no gene assigned.
- palmitate [endosome] ⇌ palmitate [cytoplasm]. palmitate transport, cell envelope-cytoplasm, no gene assigned.
- palmitoleate [endosome] ⇌ palmitoleate [cytoplasm]. palmitoleate transport, cell envelope-cytoplasm, no gene assigned.
- stearate [endosome] ⇌ stearate [cytoplasm]. stearate transport, cell envelope-cytoplasm, no gene assigned.
- oleate [endosome] ⇌ oleate [cytoplasm]. oleate transport, cell envelope-cytoplasm, no gene assigned.
- icosanoyl-CoA [endosome] ⇌ icosanoyl-CoA [cytoplasm]. icosanoyl-CoA transport, cell envelope-cytoplasm, no gene assigned.
- docosanoyl-CoA [endosome] ⇌ docosanoyl-CoA [cytoplasm]. docosanoyl-CoA transport, cell envelope-cytoplasm, no gene assigned.
- tetracosanoyl-CoA [endosome] ⇌ tetracosanoyl-CoA [cytoplasm]. tetracosanoyl-CoA transport, cell envelope-cytoplasm, no gene assigned.
- hexacosanoyl-CoA [endosome] ⇌ hexacosanoyl-CoA [cytoplasm]. hexacosanoyl-CoA transport, cell envelope-cytoplasm, no gene assigned.
- 1-phosphatidyl-1D-myo-inositol 4,5-bisphosphate [endosome] ⇌ 1-phosphatidyl-1D-myo-inositol 4,5-bisphosphate [cytoplasm]. 1-phosphatidyl-1D-myo-inositol 4,5-bisphosphate transport, cell envelope-cytoplasm, no gene assigned.
- 1-phosphatidyl-1D-myo-inositol 4-phosphate [endosome] ⇌ 1-phosphatidyl-1D-myo-inositol 4-phosphate [cytoplasm]. 1-phosphatidyl-1D-myo-inositol 4-phosphate transport, cell envelope-cytoplasm, no gene assigned.
- phosphatidylcholine [cytoplasm] ⇌ phosphatidylcholine [endosome]. phosphatidylcholine transport (EC 7.6.2.1), encoded by YALI1_C00694g [YALI1C00694g].
- phosphatidylethanolamine [cytoplasm] ⇌ phosphatidylethanolamine [endosome]. phosphatidylethanolamine transport (EC 7.6.2.1), encoded by YALI1_C00694g [YALI1C00694g].
- phosphatidyl-L-serine [cytoplasm] ⇌ 1-acylglycerophosphoethanolamine [endosome]. phosphatidyl-L-serine transport (EC 7.6.2.1), encoded by YALI1_C00694g [YALI1C00694g].